Path2Models BMID000000141894: Pentose phosphate pathway
Organism: Clostridium difficile (strain R20291)
27 reactions and 44 genes.
The model assigns no subsystems; reactions are grouped by the KEGG pathway of their KEGG reaction, so a group may be only a fragment of its pathway. Arrows are two-way because the pipeline did not curate directions.

1. D-fructose-1,6-bisphosphate D-glyceraldehyde-3-phosphate-lyase (glycerone-phosphate-forming), EC 4.1.2.13
   D-fructofuranose 1,6-bisphosphate(4-) ⇌ D-glyceraldehyde 3-phosphate + glycerone phosphate  (intracellular)
   Genes: CDR20291_0374 or CDR20291_2979 or MetaCyc_GJP4_448_MONOMER

2. D-glyceraldehyde 3-phosphate:NADP+ oxidoreductase, EC 1.2.1.9
   H2O + NADP(+) + D-glyceraldehyde 3-phosphate ⇌ 2 H(+) + 3-phospho-D-glycerate + NADPH  (intracellular)
   Genes: CDR20291_0507 or MetaCyc_GJP4_581_MONOMER or MetaCyc_GJP4_1743_MONOMER or MetaCyc_GJP4_3110_MONOMER

3. 2-dehydro-3-deoxy-D-gluconate-6-phosphate D-glyceraldehyde-3-phosphate-lyase, EC 4.1.2.-, 4.1.2.14
   pyruvate + D-glyceraldehyde 3-phosphate ⇌ 2-dehydro-3-deoxy-6-phosphonato-D-gluconate(3-)  (intracellular)
   Genes: CDR20291_3487 or MetaCyc_GJP4_3575_MONOMER

4. ATP:2-dehydro-3-deoxy-D-gluconate 6-phosphotransferase, EC 2.7.1.45
   H(+) + 2-dehydro-3-deoxy-6-phosphonato-D-gluconate(3-) + ADP ⇌ ATP + 2-dehydro-3-deoxy-D-gluconate  (intracellular)
   Genes: CDR20291_3499

5. 6-Phospho-D-gluconate hydro-lyase(2-dehydro-3-deoxy-6-phospho-D-gluconate-forming), EC 4.2.1.12
   H2O + 2-dehydro-3-deoxy-6-phosphonato-D-gluconate(3-) ⇌ 6-phosphonatooxy-D-gluconate  (intracellular)

6. 6-Phospho-D-glucono-1,5-lactone lactonohydrolase, EC 3.1.1.31
   H2O + 6-O-phosphono-D-glucono-1,5-lactone ⇌ H(+) + 6-phosphonatooxy-D-gluconate  (intracellular)

7. 6-phospho-D-gluconate:NADP+ 2-oxidoreductase (decarboxylating), EC 1.1.1.-, 1.1.1.44
   CO(2) + D-ribulose 5-phosphate(2-) + NADPH ⇌ 6-phosphonatooxy-D-gluconate + NADP(+)  (intracellular)

8. D-glucose-6-phosphate:NADP+ 1-oxidoreductase, EC 1.1.1.49
   H(+) + 6-O-phosphono-D-glucono-1,5-lactone + NADPH ⇌ NADP(+) + beta-D-glucose 6-phosphate(2-)  (intracellular)

9. alpha-D-Glucose 6-phosphate ketol-isomerase, EC 5.1.3.15, 5.3.1.9
   alpha-D-glucose 6-phosphate(2-) ⇌ beta-D-glucose 6-phosphate(2-)  (intracellular)
   Genes: CDR20291_3146

10. 2-deoxy-D-ribose-5-phosphate acetaldehyde-lyase (D-glyceraldehyde-3-phosphate-forming), EC 4.1.2.4
   D-glyceraldehyde 3-phosphate + acetaldehyde ⇌ 2-deoxy-D-ribofuranose 5-phosphate(2-)  (intracellular)
   Genes: CDR20291_1350 or MetaCyc_GJP4_1430_MONOMER

11. R02750, EC 2.7.1.15
   H(+) + 2-deoxy-D-ribofuranose 5-phosphate(2-) + ADP ⇌ ATP + Deoxyribose  (intracellular)
   Genes: CDR20291_0302

12. 2-deoxy-D-ribose 1-phosphate 1,5-phosphomutase, EC 5.4.2.7
   2-deoxy-alpha-D-ribose 1-phosphate(2-) ⇌ 2-deoxy-D-ribofuranose 5-phosphate(2-)  (intracellular)
   Genes: CDR20291_1061 or MetaCyc_GJP4_1141_MONOMER

13. Sedoheptulose-7-phosphate:D-glyceraldehyde-3-phosphate glycolaldehyde transferase, EC 2.2.1.1
   sedoheptulose 7-phosphate(2-) + D-glyceraldehyde 3-phosphate ⇌ D-xylulose 5-phosphate(2-) + D-ribose 5-phosphate  (intracellular)
   Genes: CDR20291_2210 or CDR20291_2211 or CDR20291_3295 or CDR20291_3296 or MetaCyc_GJP4_2287_MONOMER or MetaCyc_GJP4_2288_MONOMER

14. ATP:D-ribose-5-phosphate diphosphotransferase, EC 2.7.6.1
   H(+) + AMP + 5-phosphoribosyl diphosphate ⇌ ATP + D-ribose 5-phosphate  (intracellular)
   Genes: CDR20291_3351 or MetaCyc_GJP4_3435_MONOMER

15. D-Ribose 1,5-phosphomutase, EC 5.4.2.2, 5.4.2.7
   alpha-D-ribose 1-phosphate(2-) ⇌ D-ribose 5-phosphate  (intracellular)
   Genes: CDR20291_1061 or CDR20291_1474 or CDR20291_2668 or MetaCyc_GJP4_1141_MONOMER

16. ATP:D-ribose 5-phosphotransferase, EC 2.7.1.15
   H(+) + ADP + D-ribose 5-phosphate ⇌ ATP + beta-D-ribose  (intracellular)
   Genes: CDR20291_0302

17. D-ribose-5-phosphate aldose-ketose-isomerase, EC 5.3.1.20, 5.3.1.6
   D-ribulose 5-phosphate(2-) ⇌ D-ribose 5-phosphate  (intracellular)
   Genes: CDR20291_2209 or CDR20291_3316 or MetaCyc_GJP4_2286_MONOMER or MetaCyc_GJP4_3400_MONOMER

18. D-Ribulose-5-phosphate 3-epimerase, EC 5.1.3.1
   D-xylulose 5-phosphate(2-) ⇌ D-ribulose 5-phosphate(2-)  (intracellular)
   Genes: CDR20291_2208 or CDR20291_2461 or MetaCyc_GJP4_2285_MONOMER or MetaCyc_GJP4_2538_MONOMER or MetaCyc_GJP4_3027_MONOMER

19. D-Fructose 6-phosphate:D-glyceraldehyde-3-phosphate glycolaldehyde transferase, EC 2.2.1.1
   D-xylulose 5-phosphate(2-) + D-erythrose 4-phosphate(2-) ⇌ D-glyceraldehyde 3-phosphate + beta-D-fructofuranose 6-phosphate(2-)  (intracellular)
   Genes: CDR20291_2210 or CDR20291_2211 or CDR20291_3295 or CDR20291_3296 or MetaCyc_GJP4_2287_MONOMER or MetaCyc_GJP4_2288_MONOMER

20. sedoheptulose-7-phosphate:D-glyceraldehyde-3-phosphate glyceronetransferase, EC 2.2.1.2
   D-erythrose 4-phosphate(2-) + beta-D-fructofuranose 6-phosphate(2-) ⇌ sedoheptulose 7-phosphate(2-) + D-glyceraldehyde 3-phosphate  (intracellular)
   Genes: CDR20291_2218

21. D-Xylulose 5-phosphate D-glyceraldehyde-3-phosphate-lyase (adding phosphate; acetyl-phosphate-forming), EC 4.1.2.22, 4.1.2.9
   H2O + acetyl phosphate(2-) + D-glyceraldehyde 3-phosphate ⇌ D-xylulose 5-phosphate(2-) + phosphate  (intracellular)

22. ATP:D-fructose-6-phosphate 1-phosphotransferase, EC 2.7.1.11
   H(+) + D-fructofuranose 1,6-bisphosphate(4-) + ADP ⇌ ATP + beta-D-fructofuranose 6-phosphate(2-)  (intracellular)
   Genes: CDR20291_2948 or CDR20291_3217 or CDR20291_1029 or MetaCyc_GJP4_3028_MONOMER or MetaCyc_GJP4_3298_MONOMER

23. D-Fructose-1,6-bisphosphate 1-phosphohydrolase, EC 3.1.3.11
   H2O + D-fructofuranose 1,6-bisphosphate(4-) ⇌ beta-D-fructofuranose 6-phosphate(2-) + phosphate  (intracellular)
   Genes: CDR20291_1029 or CDR20291_2948 or CDR20291_3217 or MetaCyc_GJP4_1109_MONOMER

24. alpha-D-Glucose 6-phosphate ketol-isomerase, EC 5.3.1.9
   beta-D-fructofuranose 6-phosphate(2-) ⇌ alpha-D-glucose 6-phosphate(2-)  (intracellular)
   Genes: CDR20291_3146 or MetaCyc_GJP4_3226_MONOMER

25. ADP:D-fructose-6-phosphate 1-phosphotransferase, EC 2.7.1.146
   H(+) + AMP + D-fructofuranose 1,6-bisphosphate(4-) ⇌ ADP + beta-D-fructofuranose 6-phosphate(2-)  (intracellular)
   Genes: CDR20291_1029 or CDR20291_2948 or CDR20291_3217

26. ATP:(R)-glycerate 2-phosphotransferase, EC 2.7.1.165, 2.7.1.31
   H(+) + 2-phospho-D-glycerate + ADP ⇌ D-glycerate + ATP  (intracellular)
   Genes: MetaCyc_GJP4_3003_MONOMER

27. D-Glucono-1,5-lactone lactonohydrolase, EC 3.1.1.17
   H2O + D-glucono-1,5-lactone ⇌ H(+) + D-gluconate  (intracellular)